Biosynthesis of nucleotide sugars - Klebsiella pneumoniae subsp. pneumoniae ATCC 43816 KPPR1
KEGG pathway kpt01250
Organism: Klebsiella pneumoniae subsp. pneumoniae ATCC 43816 KPPR1 (Prokaryotes > Bacteria > Enterobacteria > Klebsiella)
Genes are placed on KEGG's reference pathway by orthology. The organism may not use every step.
Class: Pathway map

[UDP-MurNAc biosynthesis, Fru-6P => UDP-MurNAc (module M00995, complete in this genome)]
1. D-Fructose 6-phosphate => D-Glucosamine 6-phosphate. L-Glutamine + D-Fructose 6-phosphate <=> L-Glutamate + D-Glucosamine 6-phosphate (R00768, EC 2.6.1.16). Catalysed by glutamine---fructose-6-phosphate transaminase (isomerizing): glmS (VK055_3341).
2. D-Glucosamine 6-phosphate => alpha-D-Glucosamine 1-phosphate. alpha-D-Glucosamine 1-phosphate <=> D-Glucosamine 6-phosphate (R02060, EC 5.4.2.10). Catalysed by phosphoglucosamine mutase: glmM (VK055_3891).
3. alpha-D-Glucosamine 1-phosphate => N-Acetyl-alpha-D-glucosamine 1-phosphate. Acetyl-CoA + alpha-D-Glucosamine 1-phosphate <=> CoA + N-Acetyl-alpha-D-glucosamine 1-phosphate (R05332, EC 2.3.1.157). Catalysed by bifunctional UDP-N-acetylglucosamine pyrophosphorylase / glucosamine-1-phosphate N-acetyltransferase: glmU (VK055_3340).
4. N-Acetyl-alpha-D-glucosamine 1-phosphate => UDP-N-acetyl-alpha-D-glucosamine. UTP + N-Acetyl-alpha-D-glucosamine 1-phosphate <=> Diphosphate + UDP-N-acetyl-alpha-D-glucosamine (R00416, EC 2.7.7.23). Catalysed by bifunctional UDP-N-acetylglucosamine pyrophosphorylase / glucosamine-1-phosphate N-acetyltransferase: glmU.
5. UDP-N-acetyl-alpha-D-glucosamine => UDP-N-acetyl-3-(1-carboxyvinyl)-D-glucosamine. Phosphoenolpyruvate + UDP-N-acetyl-alpha-D-glucosamine <=> UDP-N-acetyl-3-(1-carboxyvinyl)-D-glucosamine + Orthophosphate (R00660, EC 2.5.1.7). Catalysed by UDP-N-acetylglucosamine 1-carboxyvinyltransferase: murA (VK055_3878).
6. UDP-N-acetyl-3-(1-carboxyvinyl)-D-glucosamine => UDP-N-acetylmuramate. UDP-N-acetylmuramate + NAD+ <=> UDP-N-acetyl-3-(1-carboxyvinyl)-D-glucosamine + NADH + H+ (R03191, EC 1.3.1.98). Catalysed by UDP-N-acetylmuramate dehydrogenase: murB (VK055_3124). Alternatively: UDP-N-acetylmuramate + NADP+ <=> UDP-N-acetyl-3-(1-carboxyvinyl)-D-glucosamine + NADPH + H+ (R03192, EC 1.3.1.98). Catalysed by UDP-N-acetylmuramate dehydrogenase: murB.

[ADP-LDmanHep biosynthesis, sedoheptulose-7P => ADP-LDmanHep (module M00064, complete in this genome)]
1. Sedoheptulose 7-phosphate <=> D-glycero-beta-D-manno-Heptose 7-phosphate (R05645, EC 5.3.1.28). Catalysed by D-sedoheptulose 7-phosphate isomerase: gmhA (VK055_2330).
2. D-glycero-beta-D-manno-Heptose 7-phosphate => D-glycero-beta-D-manno-Heptose 1,7-bisphosphate. ATP + D-glycero-beta-D-manno-Heptose 7-phosphate <=> ADP + D-glycero-beta-D-manno-Heptose 1,7-bisphosphate (R05646, EC 2.7.1.167). Catalysed by D-beta-D-heptose 7-phosphate kinase / D-beta-D-heptose 1-phosphate adenosyltransferase: rfaE (VK055_4017).
3. D-glycero-beta-D-manno-Heptose 1,7-bisphosphate => D-glycero-beta-D-manno-Heptose 1-phosphate. D-glycero-beta-D-manno-Heptose 1,7-bisphosphate + H2O <=> D-glycero-beta-D-manno-Heptose 1-phosphate + Orthophosphate (R05647, EC 3.1.3.82). Catalysed by D-glycero-D-manno-heptose 1,7-bisphosphate phosphatase: yaeD (VK055_2352).
4. D-glycero-beta-D-manno-Heptose 1-phosphate => ADP-D-glycero-beta-D-manno-heptose. ATP + D-glycero-beta-D-manno-Heptose 1-phosphate <=> Diphosphate + ADP-D-glycero-beta-D-manno-heptose (R05644, EC 2.7.7.70). Catalysed by D-beta-D-heptose 7-phosphate kinase / D-beta-D-heptose 1-phosphate adenosyltransferase: rfaE.
5. ADP-D-glycero-beta-D-manno-heptose <=> ADP-L-glycero-beta-D-manno-heptose (R05176, EC 5.1.3.20). Catalysed by ADP-L-glycero-D-manno-heptose 6-epimerase: rfaD (VK055_3508).

[CMP-KDO biosynthesis, ribulose-5P => CMP-KDO (module M00063, complete in this genome)]
1. D-Ribulose 5-phosphate => D-Arabinose 5-phosphate. D-Arabinose 5-phosphate <=> D-Ribulose 5-phosphate (R01530, EC 5.3.1.13). Catalysed by arabinose-5-phosphate isomerase: VK055_3870.
2. D-Arabinose 5-phosphate => 3-Deoxy-D-manno-octulosonate 8-phosphate. 3-Deoxy-D-manno-octulosonate 8-phosphate + Orthophosphate <=> Phosphoenolpyruvate + D-Arabinose 5-phosphate + H2O (R03254, EC 2.5.1.55). Catalysed by 2-dehydro-3-deoxyphosphooctonate aldolase (KDO 8-P synthase): kdsA (VK055_0220).
3. 3-Deoxy-D-manno-octulosonate 8-phosphate => 3-Deoxy-D-manno-octulosonate. 3-Deoxy-D-manno-octulosonate 8-phosphate + H2O <=> 3-Deoxy-D-manno-octulosonate + Orthophosphate (R03350, EC 3.1.3.45). Catalysed by 3-deoxy-D-manno-octulosonate 8-phosphate phosphatase (KDO 8-P phosphatase): yrbI (VK055_3869).
4. 3-Deoxy-D-manno-octulosonate => CMP-3-deoxy-D-manno-octulosonate. CTP + 3-Deoxy-D-manno-octulosonate <=> Diphosphate + CMP-3-deoxy-D-manno-octulosonate (R03351, EC 2.7.7.38). Catalysed by 3-deoxy-manno-octulosonate cytidylyltransferase (CMP-KDO synthetase): kdsB (VK055_1539).

[Und-P-alpha-L-Ara4N biosynthesis, UDP-Glc => UDP-L-Ara4FN => Und-P-alpha-L-Ara4N (module M00761, complete in this genome)]
1. UDP-glucose => UDP-glucuronate. UDP-glucose + H2O + 2 NAD+ <=> UDP-glucuronate + 2 NADH + 2 H+ (R00286, EC 1.1.1.22). Catalysed by UDPglucose 6-dehydrogenase: ugd (VK055_5029).
2. UDP-glucuronate => UDP-L-Ara4O. UDP-glucuronate + NAD+ <=> UDP-L-Ara4O + CO2 + NADH + H+ (R07658, EC 1.1.1.305). Catalysed by UDP-4-amino-4-deoxy-L-arabinose formyltransferase / UDP-glucuronic acid dehydrogenase (UDP-4-keto-hexauronic acid decarboxylating): arnA (VK055_3625).
3. UDP-L-Ara4O => UDP-L-Ara4N. UDP-L-Ara4O + L-Glutamate <=> UDP-L-Ara4N + 2-Oxoglutarate (R07659, EC 2.6.1.87). Catalysed by UDP-4-amino-4-deoxy-L-arabinose-oxoglutarate aminotransferase: arnB (VK055_3623).
4. UDP-L-Ara4N => UDP-L-Ara4FN. 10-Formyltetrahydrofolate + UDP-L-Ara4N <=> Tetrahydrofolate + UDP-L-Ara4FN (R07660, EC 2.1.2.13). Catalysed by UDP-4-amino-4-deoxy-L-arabinose formyltransferase / UDP-glucuronic acid dehydrogenase (UDP-4-keto-hexauronic acid decarboxylating): arnA.
5. UDP-L-Ara4FN => Undecaprenyl phosphate alpha-L-Ara4FN. UDP-L-Ara4FN + di-trans,poly-cis-Undecaprenyl phosphate <=> Undecaprenyl phosphate alpha-L-Ara4FN + UDP (R07661, EC 2.4.2.53). Catalysed by undecaprenyl-phosphate 4-deoxy-4-formamido-L-arabinose transferase: arnC (VK055_3624).
6. Undecaprenyl phosphate alpha-L-Ara4FN => Undecaprenyl phosphate alpha-L-Ara4N. Undecaprenyl phosphate alpha-L-Ara4FN + H2O <=> Undecaprenyl phosphate alpha-L-Ara4N + Formate (R07662, EC 3.5.1.-). Catalysed by undecaprenyl phosphate-alpha-L-ara4FN deformylase: VK055_3626.

[dTDP-D-Fuc4NAc biosynthesis, Glc-1P => dTDP-D-Fuc4NAc (module M01025, complete in this genome)]
1. D-Glucose 1-phosphate => dTDP-glucose. dTTP + D-Glucose 1-phosphate <=> Diphosphate + dTDP-glucose (R02328, EC 2.7.7.24). Catalysed by glucose-1-phosphate thymidylyltransferase: rfbA (VK055_3186).
2. dTDP-glucose => dTDP-4-oxo-6-deoxy-D-glucose. dTDP-glucose <=> dTDP-4-oxo-6-deoxy-D-glucose + H2O (R06513, EC 4.2.1.46). Catalysed by dTDP-glucose 4,6-dehydratase: rfbB (VK055_3187).
3. dTDP-4-oxo-6-deoxy-D-glucose => dTDP-4-amino-4,6-dideoxy-D-galactose. dTDP-4-amino-4,6-dideoxy-D-galactose + 2-Oxoglutarate <=> dTDP-4-oxo-6-deoxy-D-glucose + L-Glutamate (R04438, EC 2.6.1.59). Catalysed by dTDP-4-amino-4,6-dideoxygalactose transaminase: wecE (VK055_3184).
4. dTDP-4-amino-4,6-dideoxy-D-galactose => dTDP-4-acetamido-4,6-dideoxy-alpha-D-galactose. Acetyl-CoA + dTDP-4-amino-4,6-dideoxy-D-galactose <=> CoA + dTDP-4-acetamido-4,6-dideoxy-alpha-D-galactose (R10142, EC 2.3.1.210). Catalysed by dTDP-4-amino-4,6-dideoxy-D-galactose acyltransferase: wecD (VK055_3185).

[UDP-Glc biosynthesis, Glc => UDP-Glc (module M00549, complete in this genome)]
1. alpha-D-Glucose => alpha-D-Glucose 6-phosphate. ATP + alpha-D-Glucose <=> ADP + alpha-D-Glucose 6-phosphate (R01786, EC 2.7.1.2). Catalysed by glucokinase: glk (VK055_4774).
2. alpha-D-Glucose 6-phosphate => D-Glucose 1-phosphate. D-Glucose 1-phosphate <=> alpha-D-Glucose 6-phosphate (R00959, EC 5.4.2.2). Catalysed by phosphoglucomutase: pgm (VK055_1820).
3. D-Glucose 1-phosphate => UDP-glucose. UTP + D-Glucose 1-phosphate <=> Diphosphate + UDP-glucose (R00289, EC 2.7.7.9). Catalysed by UTP--glucose-1-phosphate uridylyltransferase: galU (VK055_0250), galF (VK055_5012).

[GDP-Man biosynthesis, Fru-6P => GDP-Man (module M01000, complete in this genome)]
1. D-Fructose 6-phosphate <=> D-Mannose 6-phosphate. D-Mannose 6-phosphate <=> D-Fructose 6-phosphate (R00772, EC 5.3.1.8). Catalysed by mannose-6-phosphate isomerase: manA (VK055_0991).
2. D-Mannose 6-phosphate <=> D-Mannose 1-phosphate (R01818, EC 5.4.2.8). Catalysed by phosphomannomutase: manB (VK055_5028).
3. D-Mannose 1-phosphate => GDP-mannose. GTP + D-Mannose 1-phosphate <=> Diphosphate + GDP-mannose (R00885, EC 2.7.7.13). Catalysed by mannose-1-phosphate guanylyltransferase: manC (VK055_5027).

[UDP-Gal biosynthesis, Gal => UDP-Gal (module M00554, complete in this genome)]
1. alpha-D-Galactose => alpha-D-Galactose 1-phosphate. ATP + alpha-D-Galactose <=> ADP + alpha-D-Galactose 1-phosphate (R01092, EC 2.7.1.6). Catalysed by galactokinase: galK (VK055_1765).
2. alpha-D-Galactose 1-phosphate => UDP-alpha-D-galactose. UDP-glucose + alpha-D-Galactose 1-phosphate <=> D-Glucose 1-phosphate + UDP-alpha-D-galactose (R00955, EC 2.7.7.12). Catalysed by UDPglucose--hexose-1-phosphate uridylyltransferase: galT (VK055_1764).

[UDP-ManNAcA biosynthesis, UDP-GlcNAc => UDP-ManNAcA (module M01014, complete in this genome)]
1. UDP-N-acetyl-alpha-D-glucosamine <=> UDP-N-acetyl-D-mannosamine (R00420, EC 5.1.3.14). Catalysed by UDP-N-acetylglucosamine 2-epimerase (non-hydrolysing): VK055_3189.
2. UDP-N-acetyl-D-mannosamine => UDP-N-acetyl-D-mannosaminouronate. UDP-N-acetyl-D-mannosamine + 2 NAD+ + H2O <=> UDP-N-acetyl-D-mannosaminouronate + 2 NADH + 2 H+ (R03317, EC 1.1.1.336). Catalysed by UDP-N-acetyl-D-mannosaminuronic acid dehydrogenase: VK055_3188.

[UDP-Galf biosynthesis, UDP-Glc => UDP-Galf (module M01004, complete in this genome)]
1. UDP-glucose <=> UDP-alpha-D-galactose (R00291, EC 5.1.3.2). Catalysed by UDP-glucose 4-epimerase: galE (VK055_1763).
2. UDP-alpha-D-galactose <=> UDP-alpha-D-galactofuranose (R00505, EC 5.4.99.9). Catalysed by UDP-galactopyranose mutase: glf (VK055_5034).

[GDP-DDmanHep biosynthesis, sedoheptulose-7P => GDP-DDmanHep (module M01028, partly present)]
1. Sedoheptulose 7-phosphate <=> D-glycero-alpha-D-manno-Heptose 7-phosphate (R09769, EC 5.3.1.28). Catalysed by D-sedoheptulose 7-phosphate isomerase: gmhA.
2. D-glycero-alpha-D-manno-Heptose 7-phosphate => D-glycero-alpha-D-manno-Heptose 1,7-bisphosphate. Reaction R09770. No gene is listed for this step.
3. D-glycero-alpha-D-manno-Heptose 1,7-bisphosphate => D-glycero-alpha-D-manno-Heptose 1-phosphate. D-glycero-alpha-D-manno-Heptose 1,7-bisphosphate + H2O <=> D-glycero-alpha-D-manno-Heptose 1-phosphate + Orthophosphate (R09771, EC 3.1.3.83). Catalysed by D-glycero-D-manno-heptose 1,7-bisphosphate phosphatase: yaeD.
4. D-glycero-alpha-D-manno-Heptose 1-phosphate => GDP-D-glycero-alpha-D-manno-heptose. Reaction R09772. No gene is listed for this step.

[Further reactions]
* 1,6-Anhydro-N-acetyl-beta-muramate => N-Acetylmuramic acid 6-phosphate. ATP + 1,6-Anhydro-N-acetyl-beta-muramate + H2O <=> ADP + N-Acetylmuramic acid 6-phosphate (R12755, EC 2.7.1.170). Catalysed by anhydro-N-acetylmuramic acid kinase: anmK (VK055_0499).
* N-Acetyl-D-glucosamine => N-Acetyl-D-glucosamine 6-phosphate. ATP + N-Acetyl-D-glucosamine <=> ADP + N-Acetyl-D-glucosamine 6-phosphate (R01201, EC 2.7.1.59). Catalysed by N-acetylglucosamine kinase: nagK (VK055_1347).
* UDP-glucuronate <=> UDP-D-galacturonate (R01385, EC 5.1.3.6). Catalysed by UDP-glucuronate 4-epimerase: VK055_5030.
* D-Glucose 1-phosphate => ADP-glucose. ATP + D-Glucose 1-phosphate <=> Diphosphate + ADP-glucose (R00948, EC 2.7.7.27). Catalysed by glucose-1-phosphate adenylyltransferase: glgC (VK055_3675).
* alpha-D-Glucose 6-phosphate <=> D-Fructose 6-phosphate (R13199, EC 5.3.1.9). Catalysed by glucose-6-phosphate isomerase: VK055_3061.
* UDP-L-arabinose <=> UDP-L-arabinofuranose (R09009, EC 5.4.99.9). Catalysed by UDP-galactopyranose mutase: glf.
* D-Fructose => D-Fructose 6-phosphate. ATP + D-Fructose <=> ADP + D-Fructose 6-phosphate (R00760, EC 2.7.1.4). Catalysed by fructokinase: VK055_2033, VK055_2219, VK055_4438.

[Modules complete in this genome]
* CMP-KDO biosynthesis, ribulose-5P => CMP-KDO (M00063)
* ADP-LDmanHep biosynthesis, sedoheptulose-7P => ADP-LDmanHep (M00064)
* UDP-Glc biosynthesis, Glc => UDP-Glc (M00549)
* Und-P-alpha-L-Ara4N biosynthesis, UDP-Glc => UDP-L-Ara4FN => Und-P-alpha-L-Ara4N (M00761)
* UDP-Gal biosynthesis, Gal => UDP-Gal (M00554)
* UDP-GlcNAc biosynthesis, prokaryotes, Fru-6P => UDP-GlcNAc (M00909)
* UDP-MurNAc biosynthesis, Fru-6P => UDP-MurNAc (M00995)
* UDP-GlcA/GalA biosynthesis, UDP-Glc => UDP-GlcA => UDP-GalA (M00999)
* UDP-ManNAcA biosynthesis, UDP-GlcNAc => UDP-ManNAcA (M01014)
* UDP-Galf biosynthesis, UDP-Glc => UDP-Galf (M01004)
* dTDP-D-Fuc4NAc biosynthesis, Glc-1P => dTDP-D-Fuc4NAc (M01025)
* GDP-Man biosynthesis, Fru-6P => GDP-Man (M01000)
